A KEGG organism pathway
Organism: Rhizobium rhizogenes K599 (Prokaryotes > Bacteria > Alphaproteobacteria > Rhizobium) (part 9 of 9)
Derived from the reference map by orthology, which does not show that the pathway is active here.

Further reactions
O-Acetyl-L-homoserine <=> L-Homoserine. Acetyl-CoA + L-Homoserine <=> CoA + O-Acetyl-L-homoserine (R01776, EC 2.3.1.31). Catalysed by homoserine O-succinyltransferase/O-acetyltransferase: B0909_25635.
Quinate <=> 3-Dehydroquinate. Quinate + NAD+ <=> 3-Dehydroquinate + NADH + H+ (R01872, EC 1.1.1.24). Catalysed by quinate/shikimate dehydrogenase (NAD+): B0909_14870.
O-Acetyl-L-homoserine <=> L-Homocysteine. O-Acetyl-L-homoserine + Thiosulfate + Thioredoxin + H+ <=> L-Homocysteine + Sulfite + Thioredoxin disulfide + Acetate (R02026). Catalysed by O-acetylhomoserine (thiol)-lyase: B0909_07140.
Imidazole-4-acetaldehyde <=> Imidazole-4-acetate. Imidazole-4-acetaldehyde + NAD+ + H2O <=> Imidazole-4-acetate + NADH + H+ (R04065, EC 1.2.1.3). Catalysed by aldehyde dehydrogenase (NAD+): B0909_13540, B0909_21660.
Mannitol <=> D-Mannitol 1-phosphate. D-Mannitol 1-phosphate + H2O <=> Mannitol + Orthophosphate (R02167, EC 3.1.3.22). Catalysed by mannitol-1-/sugar-/sorbitol-6-phosphatase: B0909_22555.
Nicotinamide-beta-riboside <=> Nicotinamide. Nicotinamide-beta-riboside + Orthophosphate <=> Nicotinamide + alpha-D-Ribose 1-phosphate (R02294, EC 2.4.2.1). Catalysed by purine-nucleoside phosphorylase: B0909_12830.
Nicotinamide-beta-riboside <=> Nicotinamide D-ribonucleotide. Nicotinamide D-ribonucleotide + H2O <=> Nicotinamide-beta-riboside + Orthophosphate (R02323, EC 3.1.3.5). Catalysed by 5'/3'-nucleotidase: surE; 5'-nucleotidase / UDP-sugar diphosphatase: B0909_19710.
Nicotinamide D-ribonucleotide <=> NAD+. NAD+ + H2O <=> AMP + Nicotinamide D-ribonucleotide (R00103, EC 3.6.1.22, 3.6.1.9). Catalysed by NAD+ diphosphatase: B0909_13000; nucleoside triphosphate diphosphatase: B0909_06290.
Nicotinamide D-ribonucleotide <=> NAD+. ATP + Nicotinamide D-ribonucleotide <=> Diphosphate + NAD+ (R00137, EC 2.7.7.18). Catalysed by nicotinate-nucleotide adenylyltransferase: B0909_25935.
Nicotinamide D-ribonucleotide <=> Nicotinate D-ribonucleotide. Nicotinamide D-ribonucleotide + H2O <=> Nicotinate D-ribonucleotide + Ammonia (R02322, EC 3.5.1.42). Catalysed by nicotinamide-nucleotide amidase: B0909_06340.
L-Rhamnose <=> L-Rhamnulose (R02437, EC 5.3.1.14). Catalysed by L-rhamnose isomerase / sugar isomerase: rhaI (B0909_21210).
2-Dehydro-3-deoxy-L-rhamnonate <=> 2,4-Diketo-3-deoxy-L-fuconate. 2-Dehydro-3-deoxy-L-rhamnonate + NAD+ <=> 2,4-Diketo-3-deoxy-L-fuconate + NADH + H+ (R11339, EC 1.1.1.401). Catalysed by 2-dehydro-3-deoxy-L-rhamnonate dehydrogenase (NAD+): B0909_14590.
Deoxycytidine <=> Deoxyuridine. Deoxycytidine + H2O <=> Deoxyuridine + Ammonia (R02485, EC 3.5.4.5). Catalysed by cytidine deaminase: B0909_12835.
Deoxyuridine <=> dUMP. ATP + Deoxyuridine <=> ADP + dUMP (R02099, EC 2.7.1.21). Catalysed by thymidine kinase: B0909_01660.
Deoxyuridine <=> dUMP. dUMP + H2O <=> Deoxyuridine + Orthophosphate (R02102, EC 3.1.3.5, 3.1.3.89). Catalysed by 5'/3'-nucleotidase: surE; 5'-nucleotidase: B0909_08120; 5'-nucleotidase / UDP-sugar diphosphatase: B0909_19710.
Deoxyuridine <=> Uracil. Deoxyuridine + Orthophosphate <=> Uracil + 2-Deoxy-D-ribose 1-phosphate (R02484, EC 2.4.2.4, 2.4.2.1). Catalysed by thymidine phosphorylase: deoA; purine-nucleoside phosphorylase: B0909_12830.
(R)-Lactaldehyde <=> Methylglyoxal. (R)-Lactaldehyde + NAD+ <=> Methylglyoxal + NADH + H+ (R02527, EC 1.1.1.79). Catalysed by glyoxylate/hydroxypyruvate reductase: B0909_17525, B0909_21670.
(R)-S-Lactoylglutathione <=> Methylglyoxal. (R)-S-Lactoylglutathione <=> Glutathione + Methylglyoxal (R02530, EC 4.4.1.5). Catalysed by lactoylglutathione lyase: B0909_00670, B0909_03995.
beta-D-Fructose 6-phosphate <=> alpha-D-Glucose 6-phosphate. alpha-D-Glucose 6-phosphate <=> beta-D-Fructose 6-phosphate (R02740, EC 5.3.1.9). Catalysed by glucose-6-phosphate isomerase: B0909_11425.
2-Deoxy-D-ribose 1-phosphate <=> 2-Deoxy-D-ribose 5-phosphate (R02749, EC 5.4.2.7). Catalysed by phosphopentomutase: B0909_12800.
2-Deoxy-D-ribose 5-phosphate <=> D-Glyceraldehyde 3-phosphate. 2-Deoxy-D-ribose 5-phosphate <=> D-Glyceraldehyde 3-phosphate + Acetaldehyde (R01066, EC 4.1.2.4). Catalysed by deoxyribose-phosphate aldolase: B0909_12825, deoC (B0909_13545).
2-Deoxy-D-ribose 5-phosphate <=> Deoxyribose. 2-Deoxy-D-ribose 5-phosphate + ADP <=> Deoxyribose + ATP (R02750, EC 2.7.1.15, 2.7.1.229). Catalysed by ribokinase: B0909_11650, rbsK, B0909_20240.
3-Oxoacyl-[acyl-carrier protein] <=> (3R)-3-Hydroxyacyl-[acyl-carrier protein]. (3R)-3-Hydroxyacyl-[acyl-carrier protein] + NADP+ <=> 3-Oxoacyl-[acyl-carrier protein] + NADPH + H+ (R02767, EC 1.1.1.100). Catalysed by 3-oxoacyl-[acyl-carrier protein] reductase: fabG, B0909_08440, B0909_18900.
(3R)-3-Hydroxyacyl-[acyl-carrier protein] <=> trans-2,3-Dehydroacyl-[acyl-carrier protein]. (3R)-3-Hydroxyacyl-[acyl-carrier protein] <=> trans-2,3-Dehydroacyl-[acyl-carrier protein] + H2O (R10208, EC 4.2.1.59). Catalysed by 3-hydroxyacyl-[acyl-carrier protein] dehydratase / trans-2-decenoyl-[acyl-carrier protein] isomerase: fabA; 3-hydroxyacyl-[acyl-carrier-protein] dehydratase: B0909_05010, fabZ.
UDP-N-acetylmuramoyl-L-alanine <=> UDP-N-acetylmuramoyl-L-alanyl-D-glutamate. ATP + UDP-N-acetylmuramoyl-L-alanine + D-Glutamate <=> ADP + Orthophosphate + UDP-N-acetylmuramoyl-L-alanyl-D-glutamate (R02783, EC 6.3.2.9). Catalysed by UDP-N-acetylmuramoylalanine--D-glutamate ligase: B0909_02590.
UDP-N-acetylmuramoyl-L-alanyl-gamma-D-glutamyl-L-lysine <=> UDPMurNAc(oyl-L-Ala-D-gamma-Glu-L-Lys-D-Ala-D-Ala). ATP + UDP-N-acetylmuramoyl-L-alanyl-gamma-D-glutamyl-L-lysine + D-Alanyl-D-alanine <=> ADP + Orthophosphate + UDPMurNAc(oyl-L-Ala-D-gamma-Glu-L-Lys-D-Ala-D-Ala) (R04573, EC 6.3.2.10). Catalysed by UDP-N-acetylmuramoyl-tripeptide--D-alanyl-D-alanine ligase: B0909_02580.
UDPMurNAc(oyl-L-Ala-D-gamma-Glu-L-Lys-D-Ala-D-Ala) <=> MurAc(oyl-L-Ala-D-gamma-Glu-L-Lys-D-Ala-D-Ala)-diphospho-undecaprenol. UDPMurNAc(oyl-L-Ala-D-gamma-Glu-L-Lys-D-Ala-D-Ala) + di-trans,poly-cis-Undecaprenyl phosphate <=> UMP + MurAc(oyl-L-Ala-D-gamma-Glu-L-Lys-D-Ala-D-Ala)-diphospho-undecaprenol (R05629, EC 2.7.8.13). Catalysed by phospho-N-acetylmuramoyl-pentapeptide-transferase: B0909_02585.
MurAc(oyl-L-Ala-D-gamma-Glu-L-Lys-D-Ala-D-Ala)-diphospho-undecaprenol <=> Undecaprenyl-diphospho-N-acetylmuramoyl-(N-acetylglucosamine)-L-alanyl-gamma-D-glutamyl-L-lysyl-D-alanyl-D-alanine. MurAc(oyl-L-Ala-D-gamma-Glu-L-Lys-D-Ala-D-Ala)-diphospho-undecaprenol + UDP-N-acetyl-alpha-D-glucosamine <=> Undecaprenyl-diphospho-N-acetylmuramoyl-(N-acetylglucosamine)-L-alanyl-gamma-D-glutamyl-L-lysyl-D-alanyl-D-alanine + UDP (R05662, EC 2.4.1.227). Catalysed by UDP-N-acetylglucosamine--N-acetylmuramyl-(pentapeptide) pyrophosphoryl-undecaprenol N-acetylglucosamine transferase: murG.
XTP <=> Xanthosine 5'-phosphate. XTP + H2O <=> Xanthosine 5'-phosphate + Diphosphate (R02720, EC 3.6.1.66). Catalysed by XTP/dITP diphosphohydrolase: rdgB.
Pantetheine <=> Pantetheine 4'-phosphate. ATP + Pantetheine <=> ADP + Pantetheine 4'-phosphate (R02971, EC 2.7.1.33). Catalysed by type I pantothenate kinase: B0909_26410.
UDP-N-acetylmuramoyl-L-alanine <=> UDP-N-acetylmuramate. ATP + UDP-N-acetylmuramate + L-Alanine <=> ADP + Orthophosphate + UDP-N-acetylmuramoyl-L-alanine (R03193, EC 6.3.2.8). Catalysed by UDP-N-acetylmuramate--alanine ligase: B0909_02605.
4-Trimethylammoniobutanal <=> 4-Trimethylammoniobutanoate. 4-Trimethylammoniobutanal + NAD+ + H2O <=> 4-Trimethylammoniobutanoate + NADH + H+ (R03283, EC 1.2.1.3). Catalysed by aldehyde dehydrogenase (NAD+): B0909_13540, B0909_21660.
2-Carboxy-2,5-dihydro-5-oxofuran-2-acetate <=> 3-Carboxy-cis,cis-muconate (R03307, EC 5.5.1.2). Catalysed by 3-carboxy-cis,cis-muconate cycloisomerase: B0909_14840.
3-Carboxy-cis,cis-muconate <=> 3,4-Dihydroxybenzoate. 3,4-Dihydroxybenzoate + Oxygen <=> 3-Carboxy-cis,cis-muconate (R01631, EC 1.13.11.3). Catalysed by protocatechuate 3,4-dioxygenase, alpha subunit: pcaG (B0909_14835); protocatechuate 3,4-dioxygenase, beta subunit: pcaH (B0909_14830).
2-Carboxy-2,5-dihydro-5-oxofuran-2-acetate <=> 2-Oxo-2,3-dihydrofuran-5-acetate. 2-Carboxy-2,5-dihydro-5-oxofuran-2-acetate <=> 2-Oxo-2,3-dihydrofuran-5-acetate + CO2 (R03470, EC 4.1.1.44). Catalysed by 4-carboxymuconolactone decarboxylase: pcaC (B0909_14825).
2',3'-Cyclic AMP <=> 3'-AMP. 2',3'-Cyclic AMP + H2O <=> 3'-AMP (R03537, EC 3.1.4.16). Catalysed by 2',3'-cyclic-nucleotide 2'-phosphodiesterase / 3'-nucleotidase: B0909_07345; 2',3'-cyclic-nucleotide 2'-phosphodiesterase: B0909_19925.
3'-AMP <=> Adenosine. 3'-AMP + H2O <=> Adenosine + Orthophosphate (R01562, EC 3.1.3.6). Catalysed by 2',3'-cyclic-nucleotide 2'-phosphodiesterase / 3'-nucleotidase: B0909_07345; 5'/3'-nucleotidase: surE.
2',3'-Cyclic UMP <=> 3'-UMP. 2',3'-Cyclic UMP + H2O <=> 3'-UMP (R03538, EC 3.1.4.16). Catalysed by 2',3'-cyclic-nucleotide 2'-phosphodiesterase / 3'-nucleotidase: B0909_07345; 2',3'-cyclic-nucleotide 2'-phosphodiesterase: B0909_19925.
3'-UMP <=> Uridine. 3'-UMP + H2O <=> Uridine + Orthophosphate (R01877, EC 3.1.3.6). Catalysed by 2',3'-cyclic-nucleotide 2'-phosphodiesterase / 3'-nucleotidase: B0909_07345; 5'/3'-nucleotidase: surE.
Carbamate <=> Carbamoyl phosphate. ATP + Carbamate <=> ADP + Carbamoyl phosphate (R01395, EC 6.3.5.5). Catalysed by carbamoyl-phosphate synthase large subunit: B0909_02205; carbamoyl-phosphate synthase small subunit: B0909_02245.
L-Selenocysteine <=> L-Alanine + Hydrogen selenide. L-Selenocysteine + Reduced acceptor <=> Hydrogen selenide + L-Alanine + Acceptor (R03599, EC 4.4.1.16). Catalysed by cysteine desulfurase / selenocysteine lyase: B0909_03895.
2-Dehydro-3-deoxy-L-fuconate <=> L-Fuconate. L-Fuconate <=> 2-Dehydro-3-deoxy-L-fuconate + H2O (R03688, EC 4.2.1.68). Catalysed by L-fuconate dehydratase: B0909_26100.
Phylloquinone <=> Phylloquinol. Phylloquinone + NADH + H+ <=> Phylloquinol + NAD+ (R03816, EC 1.6.5.2). Catalysed by NAD(P)H dehydrogenase (quinone): wrbA; NAD(P)H dehydrogenase (quinone): B0909_02970.
Glutaminyl-tRNA <=> L-Glutamyl-tRNA(Gln). Glutaminyl-tRNA + L-Glutamate + Orthophosphate + ADP <=> L-Glutamyl-tRNA(Gln) + L-Glutamine + ATP + H2O (R03905, EC 6.3.5.7). Catalysed by aspartyl-tRNA(Asn)/glutamyl-tRNA(Gln) amidotransferase subunit A: gatA (B0909_06805), B0909_15605, B0909_22590, B0909_24330; aspartyl-tRNA(Asn)/glutamyl-tRNA(Gln) amidotransferase subunit B: B0909_06780; aspartyl-tRNA(Asn)/glutamyl-tRNA(Gln) amidotransferase subunit C: B0909_06810.
2',3'-Cyclic CMP <=> 3'-CMP. 2',3'-Cyclic CMP + H2O <=> 3'-CMP (R03929, EC 3.1.4.16). Catalysed by 2',3'-cyclic-nucleotide 2'-phosphodiesterase / 3'-nucleotidase: B0909_07345; 2',3'-cyclic-nucleotide 2'-phosphodiesterase: B0909_19925.
3'-CMP <=> Cytidine. 3'-CMP + H2O <=> Cytidine + Orthophosphate (R02370, EC 3.1.3.6). Catalysed by 2',3'-cyclic-nucleotide 2'-phosphodiesterase / 3'-nucleotidase: B0909_07345; 5'/3'-nucleotidase: surE.
3-Hydroxyisovaleryl-CoA <=> 3-Methylcrotonyl-CoA. 3-Hydroxyisovaleryl-CoA <=> 3-Methylcrotonyl-CoA + H2O (R04137, EC 4.2.1.17). Catalysed by enoyl-CoA hydratase: B0909_11855; 3-hydroxyacyl-CoA dehydrogenase / enoyl-CoA hydratase / 3-hydroxybutyryl-CoA epimerase: B0909_11140.
Globoside <=> alpha-D-Galactosyl-(1->4)-beta-D-galactosyl-(1->4)-beta-D-glucosyl-(1<->1)-ceramide. alpha-D-Galactosyl-(1->4)-beta-D-galactosyl-(1->4)-beta-D-glucosyl-(1<->1)-ceramide + N-Acetyl-D-galactosamine <=> Globoside + H2O (R04184, EC 3.2.1.52). Catalysed by hexosaminidase: B0909_25005.
alpha-D-Galactosyl-(1->4)-beta-D-galactosyl-(1->4)-beta-D-glucosyl-(1<->1)-ceramide <=> Lactosylceramide. alpha-D-Galactosyl-(1->4)-beta-D-galactosyl-(1->4)-beta-D-glucosyl-(1<->1)-ceramide + H2O <=> D-Galactose + Lactosylceramide (R03618, EC 3.2.1.22). Catalysed by alpha-galactosidase: B0909_14180, B0909_14205.
(2S,3S)-3-Hydroxy-2-methylbutanoyl-CoA <=> 2-Methylacetoacetyl-CoA. (2S,3S)-3-Hydroxy-2-methylbutanoyl-CoA + NAD+ <=> 2-Methylacetoacetyl-CoA + NADH + H+ (R04203, EC 1.1.1.35). Catalysed by 3-hydroxyacyl-CoA dehydrogenase / enoyl-CoA hydratase / 3-hydroxybutyryl-CoA epimerase: B0909_11140.
(2S,3S)-3-Hydroxy-2-methylbutanoyl-CoA <=> 2-Methylbut-2-enoyl-CoA. (2S,3S)-3-Hydroxy-2-methylbutanoyl-CoA <=> 2-Methylbut-2-enoyl-CoA + H2O (R04204, EC 4.2.1.17). Catalysed by enoyl-CoA hydratase: B0909_11855; 3-hydroxyacyl-CoA dehydrogenase / enoyl-CoA hydratase / 3-hydroxybutyryl-CoA epimerase: B0909_11140.
2-Methylbut-2-enoyl-CoA <=> (S)-2-Methylbutanoyl-CoA. (S)-2-Methylbutanoyl-CoA + Acceptor <=> 2-Methylbut-2-enoyl-CoA + Reduced acceptor (R03172, EC 1.3.8.1, 1.3.8.7). Catalysed by butyryl-CoA dehydrogenase: B0909_21260; acyl-CoA dehydrogenase: B0909_24885.
trans-3-Hydroxy-L-proline <=> 1-Pyrroline-2-carboxylate. trans-3-Hydroxy-L-proline <=> 1-Pyrroline-2-carboxylate + H2O (R04374, EC 4.2.1.77). Catalysed by trans-L-3-hydroxyproline dehydratase: B0909_14105.
N-Acetyl-D-galactosaminyl-(N-acetylneuraminyl)-D-galactosyl-D-glucosylceramide <=> GM3. N-Acetyl-D-galactosaminyl-(N-acetylneuraminyl)-D-galactosyl-D-glucosylceramide + H2O <=> GM3 + N-Acetyl-D-galactosamine (R04586, EC 3.2.1.52). Catalysed by hexosaminidase: B0909_25005.
Phenylpropanoate <=> cis-3-(Carboxy-ethyl)-3,5-cyclo-hexadiene-1,2-diol. Phenylpropanoate + Oxygen + NADH + H+ <=> cis-3-(Carboxy-ethyl)-3,5-cyclo-hexadiene-1,2-diol + NAD+ (R06782, EC 1.14.12.19). Catalysed by 3-phenylpropionate/trans-cinnamate dioxygenase ferredoxin reductase component: B0909_08310, B0909_14390; 3-phenylpropionate/trans-cinnamate dioxygenase ferredoxin component: B0909_14380.
5-Hydroxyindoleacetaldehyde <=> 5-Hydroxyindoleacetate. 5-Hydroxyindoleacetaldehyde + NAD+ + H2O <=> 5-Hydroxyindoleacetate + H+ + NADH (R04903, EC 1.2.1.3). Catalysed by aldehyde dehydrogenase (NAD+): B0909_13540, B0909_21660.
L-Selenocystathionine <=> Selenohomocysteine. L-Selenocystathionine + H2O <=> Selenohomocysteine + Ammonia + Pyruvate (R04941, EC 4.4.1.13). Catalysed by cysteine-S-conjugate beta-lyase: B0909_05100; cysteine-S-conjugate beta-lyase: B0909_16700.
Selenohomocysteine <=> L-Selenomethionine. Selenohomocysteine + 5-Methyltetrahydropteroyltri-L-glutamate <=> L-Selenomethionine + Tetrahydropteroyltri-L-glutamate (R09365, EC 2.1.1.13, 2.1.1.14). Catalysed by 5-methyltetrahydrofolate--homocysteine methyltransferase: B0909_02325; 5-methyltetrahydropteroyltriglutamate--homocysteine methyltransferase: B0909_20785.
L-Selenomethionine <=> Methaneselenol. L-Selenomethionine + H2O <=> Methaneselenol + Ammonia + 2-Oxobutanoate (R04770, EC 4.4.1.11). Catalysed by methionine-gamma-lyase: B0909_18245.
L-Selenomethionine <=> Selenomethionyl-tRNA(Met). ATP + L-Selenomethionine + tRNA(Met) <=> AMP + Diphosphate + Selenomethionyl-tRNA(Met) (R04773, EC 6.1.1.10). Catalysed by methionyl-tRNA synthetase: B0909_06055.
GA2 <=> Lactosylceramide. GA2 + H2O <=> Lactosylceramide + N-Acetyl-D-galactosamine (R03492, EC 3.2.1.52). Catalysed by hexosaminidase: B0909_25005.
2',3'-Cyclic GMP <=> Guanosine 3'-phosphate. 2',3'-Cyclic GMP + H2O <=> Guanosine 3'-phosphate (R05135, EC 3.1.4.16). Catalysed by 2',3'-cyclic-nucleotide 2'-phosphodiesterase / 3'-nucleotidase: B0909_07345; 2',3'-cyclic-nucleotide 2'-phosphodiesterase: B0909_19925.
Guanosine 3'-phosphate <=> Guanosine. Guanosine 3'-phosphate + H2O <=> Guanosine + Orthophosphate (R02148, EC 3.1.3.6). Catalysed by 2',3'-cyclic-nucleotide 2'-phosphodiesterase / 3'-nucleotidase: B0909_07345; 5'/3'-nucleotidase: surE.
trans-3-Chloroacrylic acid <=> trans-3-Chloroallyl aldehyde. trans-3-Chloroallyl aldehyde + H2O <=> trans-3-Chloroacrylic acid + 2 H+ (R05237, EC 1.2.1.3). Catalysed by aldehyde dehydrogenase (NAD+): B0909_13540, B0909_21660.
trans-3-Chloroallyl aldehyde <=> trans-3-Chloro-2-propene-1-ol. trans-3-Chloro-2-propene-1-ol + NAD+ <=> trans-3-Chloroallyl aldehyde + NADH + H+ (R05233, EC 1.1.1.1). Catalysed by S-(hydroxymethyl)glutathione dehydrogenase / alcohol dehydrogenase: B0909_04670; alcohol dehydrogenase, propanol-preferring: adhP.
cis-3-Chloroacrylic acid <=> cis-3-Chloroallyl aldehyde. cis-3-Chloroallyl aldehyde + H2O <=> cis-3-Chloroacrylic acid + 2 H+ (R05238, EC 1.2.1.3). Catalysed by aldehyde dehydrogenase (NAD+): B0909_13540, B0909_21660.
cis-3-Chloroallyl aldehyde <=> cis-3-Chloro-2-propene-1-ol. cis-3-Chloro-2-propene-1-ol + NAD+ <=> cis-3-Chloroallyl aldehyde + NADH + H+ (R05234, EC 1.1.1.1). Catalysed by S-(hydroxymethyl)glutathione dehydrogenase / alcohol dehydrogenase: B0909_04670; alcohol dehydrogenase, propanol-preferring: adhP.
Chloroacetic acid <=> Chloroacetaldehyde. Chloroacetaldehyde + NAD+ + H2O <=> Chloroacetic acid + NADH + H+ (R05286, EC 1.2.1.3). Catalysed by aldehyde dehydrogenase (NAD+): B0909_13540, B0909_21660.
Chloroacetic acid <=> Glycolate. Chloroacetic acid + H2O <=> Glycolate + Hydrochloric acid (R05287, EC 3.8.1.2). Catalysed by 2-haloacid dehalogenase: B0909_09485, B0909_21640.
2-Chloromaleylacetate <=> 2-Maleylacetate. 2-Chloromaleylacetate + NADH <=> 2-Maleylacetate + NAD+ + Cl- (R05355, EC 1.3.1.32). Catalysed by maleylacetate reductase: B0909_00300.
cis-2-Chloro-4-carboxymethylenebut-2-en-1,4-olide <=> 2-Chloromaleylacetate. cis-2-Chloro-4-carboxymethylenebut-2-en-1,4-olide + H2O <=> 2-Chloromaleylacetate (R05511, EC 3.1.1.45). Catalysed by carboxymethylenebutenolidase: B0909_10370.
4-Chlorocatechol <=> 5-Chloro-2-hydroxymuconic semialdehyde. 4-Chlorocatechol + Oxygen <=> 5-Chloro-2-hydroxymuconic semialdehyde (R05406, EC 1.13.11.2). Catalysed by catechol 2,3-dioxygenase: B0909_08935, B0909_09455.
Cobalt-precorrin 3 <=> Cobalt-precorrin 4. Cobalt-precorrin 3 + S-Adenosyl-L-methionine <=> Cobalt-precorrin 4 + S-Adenosyl-L-homocysteine (R05809, EC 2.1.1.131). Catalysed by precorrin-3B C17-methyltransferase / cobalt-factor III methyltransferase: B0909_26045.
L-Allothreonine <=> Glycine. L-Allothreonine <=> Glycine + Acetaldehyde (R06171, EC 4.1.2.48). Catalysed by threonine aldolase: B0909_19635.
(R,R)-Tartaric acid <=> 2-Hydroxy-3-oxosuccinate. (R,R)-Tartaric acid + NAD+ <=> 2-Hydroxy-3-oxosuccinate + NADH + H+ (R06180, EC 1.1.1.93). Catalysed by tartrate dehydrogenase/decarboxylase / D-malate dehydrogenase: B0909_21655.
4-Fluoromuconolactone <=> 2-Maleylacetate. 4-Fluoromuconolactone + H2O <=> 2-Maleylacetate + Hydrofluoric acid (R08121, EC 3.1.1.45). Catalysed by carboxymethylenebutenolidase: B0909_10370.
FADH2 <=> FAD. FADH2 + NAD+ <=> FAD + NADH + H+ (R09748, EC 1.5.1.36). Catalysed by flavin-dependent trigonelline monooxygenase, reductase component: B0909_19520.
1D-chiro-Inositol <=> 1-Keto-D-chiro-inositol. 1D-chiro-Inositol + NAD+ <=> 1-Keto-D-chiro-inositol + NADH + H+ (R09951, EC 1.1.1.369). Catalysed by myo-inositol 2-dehydrogenase / D-chiro-inositol 1-dehydrogenase: B0909_14755, iolG.
1-Keto-D-chiro-inositol <=> 2,4,6/3,5-Pentahydroxycyclohexanone (R09952, EC 5.3.99.11). Catalysed by 2-keto-myo-inositol isomerase: B0909_14750.
Linamarin <=> Acetone cyanohydrin. Linamarin + H2O <=> Acetone cyanohydrin + beta-D-Glucose (R10040, EC 3.2.1.21). Catalysed by beta-glucosidase: B0909_20330; beta-glucosidase: B0909_15145.
2-Dehydro-3-deoxy-L-fuconate <=> 2,4-Diketo-3-deoxy-L-fuconate. 2-Dehydro-3-deoxy-L-fuconate + NAD+ <=> 2,4-Diketo-3-deoxy-L-fuconate + NADH + H+ (R10690, EC 1.1.1.434). Catalysed by 2-dehydro-3-deoxy-L-fuconate 4-dehydrogenase: B0909_15470.
(S)-2-Aminobutanoate <=> 2-Oxobutanoate. (S)-2-Aminobutanoate + 2-Oxoglutarate <=> 2-Oxobutanoate + L-Glutamate (R10991, EC 2.6.1.42). Catalysed by branched-chain amino acid aminotransferase: B0909_09095.
(S)-2-Aminobutanoate <=> gamma-L-Glutamyl-L-2-aminobutyrate. ATP + L-Glutamate + (S)-2-Aminobutanoate <=> ADP + Orthophosphate + gamma-L-Glutamyl-L-2-aminobutyrate (R10993, EC 6.3.2.2). Catalysed by glutamate---cysteine ligase: B0909_10230.
gamma-L-Glutamyl-L-2-aminobutyrate <=> Ophthalmate. ATP + gamma-L-Glutamyl-L-2-aminobutyrate + Glycine <=> ADP + Orthophosphate + Ophthalmate (R10994, EC 6.3.2.3). Catalysed by glutathione synthase: B0909_11915, B0909_17065.
H. pylori KDO2-lipid IVA <=> Stearoyl-KDO2-lipid IVA. Octadecanoyl-[acyl-carrier protein] + H. pylori KDO2-lipid IVA <=> Stearoyl-KDO2-lipid IVA + Acyl-carrier protein (R12193, EC 2.3.1.-). Catalysed by Kdo2-lipid IVA lauroyltransferase/acyltransferase: B0909_05030.
Acyl-[acyl-carrier protein] <=> Acyl phosphate. Acyl-[acyl-carrier protein] + Orthophosphate <=> Acyl phosphate + Acyl-carrier protein (R12240, EC 2.3.1.274). Catalysed by phosphate acyltransferase: plsX (B0909_07460).
Daidzin <=> Daidzein. Daidzin + H2O <=> Daidzein + beta-D-Glucose (R13051, EC 3.2.1.21). Catalysed by beta-glucosidase: B0909_20330; beta-glucosidase: B0909_15145.
Acyl-[acyl-carrier protein] + Malonyl-[acyl-carrier protein] <=> 3-Oxoacyl-[acyl-carrier protein] + CO2 + Acyl-carrier protein (R02768, EC 2.3.1.179, 2.3.1.41). Catalysed by 3-oxoacyl-[acyl-carrier-protein] synthase I: B0909_12740; 3-oxoacyl-[acyl-carrier-protein] synthase II: B0909_05015, B0909_05020, fabF.
Magnesium protoporphyrin monomethyl ester + S-Adenosyl-L-methionine + H2O <=> 13(1)-Hydroxy-magnesium-protoporphyrin IX 13-monomethyl ester + 5'-Deoxyadenosine + L-Methionine (R06268, EC 1.21.98.3). Catalysed by anaerobic magnesium-protoporphyrin IX monomethyl ester cyclase: B0909_18940.
13(1)-Hydroxy-magnesium-protoporphyrin IX 13-monomethyl ester + S-Adenosyl-L-methionine <=> 13(1)-Oxo-magnesium-protoporphyrin IX 13-monomethyl ester + 5'-Deoxyadenosine + L-Methionine (R06269, EC 1.21.98.3). Catalysed by anaerobic magnesium-protoporphyrin IX monomethyl ester cyclase: B0909_18940.
13(1)-Oxo-magnesium-protoporphyrin IX 13-monomethyl ester + S-Adenosyl-L-methionine <=> Divinylprotochlorophyllide + 5'-Deoxyadenosine + L-Methionine (R06270, EC 1.21.98.3). Catalysed by anaerobic magnesium-protoporphyrin IX monomethyl ester cyclase: B0909_18940.

Other genes on the map
ccoN (B0909_05840): cytochrome-c oxidase, cbb3-type subunit I [K00404; EC 7.1.1.9]
ccoO (B0909_05845): cytochrome-c oxidase, cbb3-type subunit II [K00405]
ccoP (B0909_05855): cytochrome-c oxidase, cbb3-type subunit III [K00406]
B0909_05850: CcoQ/FixQ family Cbb3-type cytochrome c oxidase assembly chaperone [K00407]
petA (B0909_01905): ubiquinol-cytochrome c reductase iron-sulfur subunit [K00411; EC 7.1.1.8]
B0909_01910: cytochrome b [K00412]
B0909_01915: cytochrome c1 family protein [K00413]
cydX (B0909_17300): cytochrome bd-I oxidase subunit CydX [K00424; EC 7.1.1.7]
B0909_09910: F0F1 ATP synthase subunit A [K02108]
B0909_17885: F0F1 ATP synthase subunit A [K02108]
B0909_09895: F0F1 ATP synthase subunit B [K02109]
B0909_09900: F0F1 ATP synthase subunit B [K02109]
B0909_09905: F0F1 ATP synthase subunit C [K02110]
B0909_25140: F0F1 ATP synthase subunit alpha [K02111; EC 7.1.2.2, 7.2.2.1]
atpD (B0909_25130): F0F1 ATP synthase subunit beta [K02112; EC 7.1.2.2, 7.2.2.1]
B0909_25145: F0F1 ATP synthase subunit delta [K02113]
B0909_25125: F0F1 ATP synthase subunit epsilon [K02114]
B0909_25135: F0F1 ATP synthase subunit gamma [K02115]
B0909_09620: cytochrome c oxidase assembly protein [K02258]
ctaD (B0909_09635): cytochrome c oxidase subunit I [K02274; EC 7.1.1.9]
coxB (B0909_09640): cytochrome c oxidase subunit II [K02275; EC 7.1.1.9]
B0909_09615: cytochrome c oxidase subunit 3 [K02276; EC 7.1.1.9]
cyoC (B0909_12785): cytochrome o ubiquinol oxidase subunit III [K02299]
cyoD (B0909_12790): cytochrome o ubiquinol oxidase subunit IV [K02300]
B0909_02995: fucose-binding protein [K02431; EC 5.1.3.29]
B0909_16750: glucosamine-6-phosphate deaminase [K02564; EC 3.5.99.6]
B0909_02570: penicillin-binding protein 2 [K03587; EC 3.4.16.4]
B0909_08050: penicillin-binding protein 2 [K03587; EC 3.4.16.4]
B0909_25645: monofunctional biosynthetic peptidoglycan transglycosylase [K03814; EC 2.4.99.28]
B0909_02955: NAD(P)/FAD-dependent oxidoreductase [K03885; EC 1.6.5.9]
B0909_06690: penicillin-binding protein 1A [K05366; EC 2.4.99.28, 3.4.16.4]
B0909_08780: penicillin-binding protein [K05366; EC 2.4.99.28, 3.4.16.4]
B0909_12975: penicillin-binding protein [K05366; EC 2.4.99.28, 3.4.16.4]
pbpC (B0909_20105): penicillin-binding protein 1C [K05367; EC 2.4.99.28]
B0909_01455: peptidase M15 [K07258; EC 3.4.16.4]
B0909_06040: D-alanyl-D-alanine carboxypeptidase [K07258; EC 3.4.16.4]
B0909_12985: cytochrome c family protein [K08738]
B0909_15990: cytochrome c family protein [K08738]
B0909_17625: cytochrome c family protein [K08738]
B0909_22350: alpha-glucosidase [K15922; EC 3.2.1.199]
B0909_02320: AGE family epimerase/isomerase [K18479; EC 5.3.1.31]
B0909_15900: SCP2 domain-containing protein [K24843]
B0909_22380: LLM class flavin-dependent oxidoreductase [K26058; EC 1.14.14.181]

This pathway is Metabolic pathways - Rhizobium rhizogenes K599.
KEGG pathway aro01100

Modules complete in this genome
Valine/isoleucine biosynthesis, pyruvate => valine / 2-oxobutanoate => isoleucine (M00019)
Serine biosynthesis, glycerate-3P => serine (M00020)
Cysteine biosynthesis, serine => cysteine (M00021)
Shikimate pathway, phosphoenolpyruvate + erythrose-4P => chorismate (M00022)
Tryptophan biosynthesis, chorismate => tryptophan (M00023)
Tetrahydrofolate biosynthesis, GTP => THF (M00126)
C10-C20 isoprenoid biosynthesis, bacteria (M00364)
Histidine biosynthesis, PRPP => histidine (M00026)
Ornithine biosynthesis, glutamate => ornithine (M00028)
De novo purine biosynthesis, PRPP + glutamine => IMP (M00048)
Adenine ribonucleotide biosynthesis, IMP => ADP,ATP (M00049)
Guanine ribonucleotide biosynthesis, IMP => GDP,GTP (M00050)
Pyrimidine ribonucleotide biosynthesis, UMP => UDP/UTP,CDP/CTP (M00052)
Cytochrome c oxidase, cbb3-type (M00156)
Polyamine biosynthesis, arginine => ornithine => putrescine (M00134)
Deoxyribonucleotide biosynthesis, ADP/GDP/CDP/UDP => dATP/dGTP/dCTP/dUTP (M00053)
beta-Oxidation, acyl-CoA synthesis (M00086)
Cytochrome bd ubiquinol oxidase (M00153)
Histidine degradation, histidine => N-formiminoglutamate => glutamate (M00045)
NADH:quinone oxidoreductase, prokaryotes (M00144)
Succinate dehydrogenase, prokaryotes (M00149)
Citrate cycle, first carbon oxidation, oxaloacetate => 2-oxoglutarate (M00010)
Citrate cycle, second carbon oxidation, 2-oxoglutarate => oxaloacetate (M00011)
Glyoxylate cycle (M00012)
Glycolysis, core module involving three-carbon compounds (M00002)
Gluconeogenesis, oxaloacetate => fructose-6P (M00003)
Pentose phosphate pathway (Pentose phosphate cycle) (M00004)
PRPP biosynthesis, ribose-5P => PRPP (M00005)
Pentose phosphate pathway, oxidative phase, glucose-6P => ribulose-5P (M00006)
NAD biosynthesis, aspartate => quinolinate => NAD (M00115)
Glutathione biosynthesis, glutamate => glutathione (M00118)
Pentose phosphate pathway, non-oxidative phase, fructose-6P => ribose-5P (M00007)
Entner-Doudoroff pathway, glucose-6P => glyceraldehyde-3P + pyruvate (M00008)
Citrate cycle (TCA cycle, Krebs cycle) (M00009)
Proline biosynthesis, glutamate => proline (M00015)
Lysine biosynthesis, succinyl-DAP pathway, aspartate => lysine (M00016)
Threonine biosynthesis, aspartate => homoserine => threonine (M00018)
Coenzyme A biosynthesis, pantothenate => CoA (M00120)
Biotin biosynthesis, pimeloyl-ACP/CoA => biotin (M00123)
C5 isoprenoid biosynthesis, non-mevalonate pathway (M00096)
Propanoyl-CoA metabolism, propanoyl-CoA => succinyl-CoA (M00741)
Denitrification, nitrate => nitrogen (M00529)
Cytochrome bc1 complex respiratory unit (M00151)
Cytochrome c oxidase, prokaryotes (M00155)
UDP-Glc biosynthesis, Glc => UDP-Glc (M00549)
Galactonate degradation, De Ley-Doudoroff pathway, galactonate => glycerate-3P (M00552)
Betaine biosynthesis, choline => betaine (M00555)
Glycine cleavage system (M00621)
Cytochrome o ubiquinol oxidase (M00417)
Assimilatory nitrate reduction, nitrate => ammonia (M00531)
Isoleucine biosynthesis, threonine => 2-oxobutanoate => isoleucine (M00570)
F-type ATPase, prokaryotes and chloroplasts (M00157)
Leucine biosynthesis, 2-oxoisovalerate => 2-oxoisocaproate (M00432)
Fatty acid biosynthesis, initiation (M00082)
Fatty acid biosynthesis, elongation (M00083)
Pyruvate oxidation, pyruvate => acetyl-CoA (M00307)
Phosphatidylcholine (PC) biosynthesis, PE => PC (M00091)
Phosphatidylethanolamine (PE) biosynthesis, PA => PS => PE (M00093)
CAM (Crassulacean acid metabolism), light (M00169)
Arginine biosynthesis, ornithine => arginine (M00844)
dTDP-L-Rha biosynthesis, Glc-1P => dTDP-L-Rha (M00793)
Glycogen biosynthesis, glucose-1P => glycogen/starch (M00854)
Lipoic acid biosynthesis, plants and bacteria, octanoyl-ACP => dihydrolipoyl-E2/H (M00881)
Molybdenum cofactor biosynthesis, GTP => molybdenum cofactor (M00880)
Pyrimidine deoxyribonucleotide biosynthesis, UDP => dTTP (M00938)
Pyrimidine degradation, uracil => 3-hydroxypropanoate (M00939)
Betaine degradation, bacteria, betaine => pyruvate (M00975)
Proline degradation, proline => glutamate (M00970)
Guanine ribonucleotide degradation, GMP => Urate (M00959)
UDP-GlcNAc biosynthesis, prokaryotes, Fru-6P => UDP-GlcNAc (M00909)
Adenine ribonucleotide degradation, AMP => Urate (M00958)
Ectoine degradation, ectoine => aspartate (M00919)
Thiamine salvage pathway, HMP/HET => TMP (M00899)
UDP-MurNAc biosynthesis, Fru-6P => UDP-MurNAc (M00995)
PreQ1 biosynthesis, GTP => 7-Aminomethyl-7-deazaguanine (M00988)
UDP-Xyl/L-Ara biosynthesis, UDP-Glc => UDP-Xyl => UDP-L-Ala (M00997)
UDP-GlcA/GalA biosynthesis, UDP-Glc => UDP-GlcA => UDP-GalA (M00999)
GDP-Man biosynthesis, Fru-6P => GDP-Man (M01000)

Related pathways
Glycolysis / Gluconeogenesis; Citrate cycle (TCA cycle); Pentose phosphate pathway; Pentose and glucuronate interconversions; Fructose and mannose metabolism; Galactose metabolism; Ascorbate and aldarate metabolism; Fatty acid biosynthesis; Fatty acid degradation; Mycolic acid biosynthesis; Ubiquinone and other terpenoid-quinone biosynthesis; Oxidative phosphorylation; Arginine biosynthesis; Purine metabolism; Pyrimidine metabolism; Alanine, aspartate and glutamate metabolism; Glycine, serine and threonine metabolism; Monobactam biosynthesis; Cysteine and methionine metabolism; Valine, leucine and isoleucine degradation; Valine, leucine and isoleucine biosynthesis; Lysine biosynthesis; Lysine degradation; Penicillin and cephalosporin biosynthesis; Arginine and proline metabolism; Carbapenem biosynthesis; Histidine metabolism; Tyrosine metabolism; Phenylalanine metabolism; Chlorocyclohexane and chlorobenzene degradation; Benzoate degradation; Fluorobenzoate degradation; Tryptophan metabolism; Phenylalanine, tyrosine and tryptophan biosynthesis; Novobiocin biosynthesis; beta-Alanine metabolism; Taurine and hypotaurine metabolism; Phosphonate and phosphinate metabolism; Selenocompound metabolism; Cyanoamino acid metabolism; D-Amino acid metabolism; Glutathione metabolism; Starch and sucrose metabolism; Other glycan degradation; Amino sugar and nucleotide sugar metabolism; Streptomycin biosynthesis; Polyketide sugar unit biosynthesis; Acarbose and validamycin biosynthesis; Lipopolysaccharide biosynthesis; O-Antigen nucleotide sugar biosynthesis; Exopolysaccharide biosynthesis; Peptidoglycan biosynthesis; Teichoic acid biosynthesis; Glycerolipid metabolism; Inositol phosphate metabolism; Glycerophospholipid metabolism; Sphingolipid metabolism; Pyruvate metabolism; Xylene degradation; Toluene degradation; Chloroalkane and chloroalkene degradation; Naphthalene degradation; Aminobenzoate degradation; Glyoxylate and dicarboxylate metabolism; Nitrotoluene degradation; Propanoate metabolism; Butanoate metabolism; C5-Branched dibasic acid metabolism; One carbon pool by folate; Methane metabolism; Carbon fixation by Calvin cycle; Other carbon fixation pathways; Thiamine metabolism; Riboflavin metabolism; Vitamin B6 metabolism; Nicotinate and nicotinamide metabolism; Pantothenate and CoA biosynthesis; Biotin metabolism; Lipoic acid metabolism; Folate biosynthesis; Porphyrin metabolism; Terpenoid backbone biosynthesis; Carotenoid biosynthesis; Pinene, camphor and geraniol degradation; Nitrogen metabolism; Sulfur metabolism; Caprolactam degradation; Degradation of flavonoids; Biosynthesis of various plant secondary metabolites; Biosynthesis of unsaturated fatty acids; Biosynthesis of siderophore group nonribosomal peptides
